Purine catabolism in Streptococcus mutans TCI 294
Subsystem of AGORA2 Streptococcus mutans TCI 294, a genome-scale metabolic model of Streptococcus mutans TCI 294, version 2.01. It holds 17 reactions and 21 genes.

- 5-amino-1-(5-phospho-D-ribosyl)imidazole-4-carboxylate + H+ → 5-amino-1-(5-phospho-D-ribosyl)imidazole + CO2 in the cytosol. 5aizc decarboxylase (EC 4.1.1.21), encoded by (KCE_RS0100240 and KCE_RS0100245) or KCE_RS0100245 or KCE_RS0100240.
- 5-Hydroxyisourate + H2O ⇌ 5-Hydroxy-2-oxo-4-ureido-2,5-dihydro-1H-imidazole-5-carboxylate + H+ in the cytosol. 5-Hydroxyisourate amidohydrolase, encoded by KCE_RS0105470 or WP_002263270.1.
- Adenosine + H2O + H+ → Inosine + Ammonium in the cytosol. Adenosine Deaminase (EC 3.5.4.4), encoded by KCE_RS0105835 or WP_032497965.1.
- Inosine + phosphate ⇌ Hypoxanthine + alpha-D-Ribose 1-phosphate in the cytosol. Purine-Nucleoside Phosphorylase (Inosine) (EC 2.4.2.1, 2.4.2.15), encoded by (KCE_RS0105535 or KCE_RS0105545) or (WP_002264102.1 or WP_002289755.1 or WP_002263785.1).
- Deoxyinosine + phosphate ⇌ 2-Deoxy-D-ribose 1-phosphate + Hypoxanthine in the cytosol. Purine-Nucleoside Phosphorylase (Deoxyinosine) (EC 2.4.2.1, 2.4.2.4), encoded by (KCE_RS0105545 or KCE_RS0105535) or (WP_002264102.1 or WP_002289755.1 or WP_002263785.1).
- 2-deoxyadenosine + phosphate ⇌ 2-Deoxy-D-ribose 1-phosphate + Adenine in the cytosol. Purine-Nucleoside Phosphorylase (Deoxyadenosine) (EC 2.4.2.1), encoded by (KCE_RS0105545 or KCE_RS0105535) or (WP_002263785.1 or WP_002264102.1 or WP_002289755.1).
- Deoxyguanosine + phosphate ⇌ 2-Deoxy-D-ribose 1-phosphate + Guanine in the cytosol. Purine-Nucleoside Phosphorylase (Deoxyguanosine) (EC 2.4.2.1, 2.4.2.4), encoded by (KCE_RS0105535 or KCE_RS0105545) or (WP_002289755.1 or WP_002264102.1 or WP_002263785.1).
- Guanine + H2O + H+ → Ammonium + Xanthine in the cytosol. Guanine Deaminase (EC 3.5.4.3), encoded by WP_032497965.1 or KCE_RS0105835.
- H2O + Xanthine ⇌ 5-Ureido-4-imidazole carboxylate + H+ in the cytosol. Xanthine hydrolysis, encoded by KCE_RS0105490.
- 5-Ureido-4-imidazole carboxylate + H2O + 2 H+ ⇌ 4-Amino-5-imidazolecarboxylic acid + CO2 + Ammonium in the cytosol. 5-Ureido-4-imidazole carboxylate hydrolase, encoded by WP_002273609.1 or KCE_RS0101160.
- Diphosphate + Xanthosine 5-phosphate ⇌ 5-Phospho-alpha-D-ribose 1-diphosphate + Xanthine in the cytosol. Xanthine phosphoribosyltransferase, reversible (EC 2.4.2.22, 2.4.2.8), encoded by KCE_RS0100060 or hpt [WP_002262637.1].
- Guanosine + phosphate ⇌ Guanine + alpha-D-Ribose 1-phosphate in the cytosol. Purine-Nucleoside Phosphorylase (Guanosine) (EC 2.4.2.1, 2.4.2.15), encoded by (KCE_RS0105545 or KCE_RS0105535) or (WP_002289755.1 or WP_002264102.1 or WP_002263785.1).
- Nebularine + phosphate ⇌ Purine + alpha-D-Ribose 1-phosphate in the cytosol. Purine nucleoside:orthophosphate ribosyltransferase, encoded by WP_002263785.1 or WP_002264102.1 or WP_002289755.1.
- phosphate + Urate-3-ribonucleoside ⇌ alpha-D-Ribose 1-phosphate + Urate in the cytosol. Urate-3-ribonucleoside:orthophosphate D-ribosyltransferase, encoded by WP_019321236.1 or KCE_RS0105080.
- N-Formimidoylglycine ⇌ 4-Imidazolone + H2O + H+ in the cytosol. N-Formiminoglycine hydroxylase, encoded by KCE_RS0105490.
- H2O + IMP → Inosine + phosphate in the cytosol. 5-Nucleotidase (IMP) (EC 3.1.3.5, 3.1.3.99), encoded by KCE_RS0105465 or WP_019320717.1 or WP_032525270.1.
- H2O + Ureidoglycine ⇌ Ammonium + (-)-Ureidoglycolate in the cytosol. Ureidoglycine aminohydrolase (EC 3.5.3.26), encoded by KCE_RS0101160 or WP_002273609.1.